A KEGG organism pathway
Organism: Cobetia sp. 4B (Prokaryotes > Bacteria > other Gammaproteobacteria > Cobetia)
The steps and any description are KEGG's general ones. This genome's genes are matched to them by orthology.

Reaction sequence 1:
1. Uracil <=> 5,6-Dihydrouracil. 5,6-Dihydrouracil + NAD+ <=> Uracil + NADH + H+ (R00977, EC 1.3.1.1). Catalysed by dihydropyrimidine dehydrogenase (NAD+) subunit PreT: H2O77_02055; dihydropyrimidine dehydrogenase (NAD+) subunit PreA: preA (H2O77_02050).
2. 5,6-Dihydrouracil <=> 3-Ureidopropionate. 5,6-Dihydrouracil + H2O <=> 3-Ureidopropionate (R02269, EC 3.5.2.2). Catalysed by dihydropyrimidinase: hydA (H2O77_02060).
3. 3-Ureidopropionate => beta-Alanine. 3-Ureidopropionate + H2O <=> beta-Alanine + CO2 + Ammonia (R00905, EC 3.5.1.6). Catalysed by beta-ureidopropionase: H2O77_02065; beta-ureidopropionase / N-carbamoyl-L-amino-acid hydrolase: H2O77_07600, H2O77_07760, H2O77_09745.
4. New starting compound: Thymine <=> (R)-5,6-Dihydrothymine. (R)-5,6-Dihydrothymine + NAD+ <=> Thymine + NADH + H+ (R11026, EC 1.3.1.1). Catalysed by dihydropyrimidine dehydrogenase (NAD+) subunit PreT: H2O77_02055; dihydropyrimidine dehydrogenase (NAD+) subunit PreA: preA.
5. (R)-5,6-Dihydrothymine <=> (R)-3-Ureidoisobutyrate. (R)-5,6-Dihydrothymine + H2O <=> (R)-3-Ureidoisobutyrate (R03055, EC 3.5.2.2). Catalysed by dihydropyrimidinase: hydA.
6. (R)-3-Ureidoisobutyrate => (R)-3-Amino-2-methylpropanoate. (R)-3-Ureidoisobutyrate + H2O <=> (R)-3-Amino-2-methylpropanoate + CO2 + Ammonia (R04666, EC 3.5.1.6). Catalysed by beta-ureidopropionase: H2O77_02065; beta-ureidopropionase / N-carbamoyl-L-amino-acid hydrolase: H2O77_07600, H2O77_07760, H2O77_09745.

Reaction sequence 2:
1. UDP => dUDP. dUDP + Thioredoxin disulfide + H2O <=> Thioredoxin + UDP (R02018, EC 1.17.4.1). Catalysed by ribonucleoside-diphosphate reductase alpha chain: H2O77_01755; ribonucleoside-diphosphate reductase beta chain: H2O77_01750.
2. dUDP <=> dUTP. ATP + dUDP <=> ADP + dUTP (R02331, EC 2.7.4.6). Catalysed by nucleoside-diphosphate kinase: ndk (H2O77_14870).
3. dUTP => dUMP. dUTP + H2O <=> dUMP + Diphosphate (R02100, EC 3.6.1.23). Catalysed by dUTP diphosphatase: dut (H2O77_16120).
4. dUMP => dTMP. dUMP + 5,10-Methylenetetrahydrofolate <=> Dihydrofolate + dTMP (R02101, EC 2.1.1.45). Catalysed by thymidylate synthase: H2O77_13620.
5. dTMP => dTDP. ATP + dTMP <=> ADP + dTDP (R02094, EC 2.7.4.9). Catalysed by dTMP kinase: H2O77_04480.
6. dTDP <=> dTTP. ATP + dTDP <=> ADP + dTTP (R02093, EC 2.7.4.6). Catalysed by nucleoside-diphosphate kinase: ndk.

Reaction sequence 3:
1. UMP <=> UDP. ATP + UMP <=> ADP + UDP (R00158, EC 2.7.4.22). Catalysed by uridylate kinase: pyrH (H2O77_15980).
2. UDP <=> UTP. ATP + UDP <=> ADP + UTP (R00156, EC 2.7.4.6). Catalysed by nucleoside-diphosphate kinase: ndk.
3. UTP => CTP. ATP + UTP + Ammonia <=> ADP + Orthophosphate + CTP (R00571, EC 6.3.4.2). Catalysed by CTP synthase: H2O77_15705. Alternatively: ATP + UTP + L-Glutamine + H2O <=> ADP + Orthophosphate + CTP + L-Glutamate (R00573, EC 6.3.4.2). Catalysed by CTP synthase: H2O77_15705.
4. CTP <=> CDP. ATP + CDP <=> ADP + CTP (R00570, EC 2.7.4.6). Catalysed by nucleoside-diphosphate kinase: ndk.

Reaction sequence 4:
1. ADP => dADP. dADP + Thioredoxin disulfide + H2O <=> Thioredoxin + ADP (R02017, EC 1.17.4.1). Catalysed by ribonucleoside-diphosphate reductase alpha chain: H2O77_01755; ribonucleoside-diphosphate reductase beta chain: H2O77_01750.
2. dADP => dATP. ATP + dADP <=> ADP + dATP (R01137, EC 2.7.4.6). Catalysed by nucleoside-diphosphate kinase: ndk.
3. New starting compound: GDP => dGDP. dGDP + Thioredoxin disulfide + H2O <=> GDP + Thioredoxin (R02019, EC 1.17.4.1). Catalysed by ribonucleoside-diphosphate reductase alpha chain: H2O77_01755; ribonucleoside-diphosphate reductase beta chain: H2O77_01750.
4. dGDP => dGTP. ATP + dGDP <=> ADP + dGTP (R01857, EC 2.7.4.6). Catalysed by nucleoside-diphosphate kinase: ndk.
5. New starting compound: CDP => dCDP. dCDP + Thioredoxin disulfide + H2O <=> Thioredoxin + CDP (R02024, EC 1.17.4.1). Catalysed by ribonucleoside-diphosphate reductase alpha chain: H2O77_01755; ribonucleoside-diphosphate reductase beta chain: H2O77_01750.
6. dCDP <=> dCTP. ATP + dCDP <=> ADP + dCTP (R02326, EC 2.7.4.6). Catalysed by nucleoside-diphosphate kinase: ndk.
7. New starting compound: UDP => dUDP. Reaction R02018 (H2O77_01755, H2O77_01750), as in step 1 of reaction sequence 2.
8. dUDP <=> dUTP. Reaction R02331 (ndk), as in step 2 of reaction sequence 2.

Reaction sequence 5:
1. L-Glutamine => Carbamoyl phosphate. 2 ATP + L-Glutamine + HCO3- + H2O <=> 2 ADP + Orthophosphate + L-Glutamate + Carbamoyl phosphate (R00575, EC 6.3.5.5). Catalysed by carbamoyl-phosphate synthase large subunit: carB (H2O77_00680); carbamoyl-phosphate synthase small subunit: carA (H2O77_00675).
2. Carbamoyl phosphate => N-Carbamoyl-L-aspartate. Carbamoyl phosphate + L-Aspartate <=> Orthophosphate + N-Carbamoyl-L-aspartate (R01397, EC 2.1.3.2). Catalysed by aspartate carbamoyltransferase catalytic subunit: H2O77_00215.
3. N-Carbamoyl-L-aspartate <=> (S)-Dihydroorotate. (S)-Dihydroorotate + H2O <=> N-Carbamoyl-L-aspartate (R01993, EC 3.5.2.3). Catalysed by dihydroorotase: H2O77_00220, H2O77_09030.
4. (S)-Dihydroorotate <=> Orotate. (S)-Dihydroorotate + Quinone <=> Orotate + Hydroquinone (R01868, EC 1.3.5.2). Catalysed by dihydroorotate dehydrogenase: H2O77_14395.
5. Orotate + 5-Phospho-alpha-D-ribose 1-diphosphate <=> Orotidine 5'-phosphate. Orotidine 5'-phosphate + Diphosphate <=> Orotate + 5-Phospho-alpha-D-ribose 1-diphosphate (R01870, EC 2.4.2.10). Catalysed by orotate phosphoribosyltransferase: pyrE (H2O77_17335).
6. Orotidine 5'-phosphate => UMP. Orotidine 5'-phosphate <=> UMP + CO2 (R00965, EC 4.1.1.23). Catalysed by orotidine-5'-phosphate decarboxylase: pyrF (H2O77_03860).

Further reactions:
* Uracil => UMP. UMP + Diphosphate <=> Uracil + 5-Phospho-alpha-D-ribose 1-diphosphate (R00966, EC 2.4.2.9). Catalysed by uracil phosphoribosyltransferase: upp (H2O77_12265); pyrimidine operon attenuation protein / uracil phosphoribosyltransferase: pyrR (H2O77_00210).
* UMP => Uridine. UMP + H2O <=> Uridine + Orthophosphate (R00963, EC 3.1.3.5). Catalysed by 5'/3'-nucleotidase: surE (H2O77_13425); 5'-nucleotidase / UDP-sugar diphosphatase: H2O77_08375.
* UMP => Uracil. UMP + H2O <=> Uracil + D-Ribose 5-phosphate (R12955, EC 3.2.2.10). Catalysed by pyrimidine/purine-5'-nucleotide nucleosidase: H2O77_11930.
* Uridine => Uracil. Uridine + H2O <=> Uracil + D-Ribose (R01080, EC 3.2.2.3, 3.2.2.8). Catalysed by pyrimidine-specific ribonucleoside hydrolase: rihA (H2O77_09650).
* Uridine <=> Uracil. Uridine + Orthophosphate <=> Uracil + alpha-D-Ribose 1-phosphate (R01876, EC 2.4.2.2). Catalysed by purine/pyrimidine-nucleoside phosphorylase: H2O77_12800.
* dUMP => dUDP. ATP + dUMP <=> ADP + dUDP (R02098, EC 2.7.4.9). Catalysed by dTMP kinase: H2O77_04480.
* dUMP => Deoxyuridine. dUMP + H2O <=> Deoxyuridine + Orthophosphate (R02102, EC 3.1.3.5). Catalysed by 5'/3'-nucleotidase: surE; 5'-nucleotidase / UDP-sugar diphosphatase: H2O77_08375.
* dTMP => Thymidine. dTMP + H2O <=> Thymidine + Orthophosphate (R01569, EC 3.1.3.5). Catalysed by 5'/3'-nucleotidase: surE; 5'-nucleotidase / UDP-sugar diphosphatase: H2O77_08375.
* dTMP => Thymine. dTMP + H2O <=> Thymine + 2-Deoxy-D-ribose 1-phosphate (R12956, EC 3.2.2.10). Catalysed by pyrimidine/purine-5'-nucleotide nucleosidase: H2O77_11930.
* Thymidine <=> Thymine + 2-Deoxy-D-ribose 1-phosphate. Thymidine + Orthophosphate <=> Thymine + 2-Deoxy-D-ribose 1-phosphate (R01570, EC 2.4.2.2). Catalysed by purine/pyrimidine-nucleoside phosphorylase: H2O77_12800.
* dTTP => dTMP. dTTP + H2O <=> dTMP + Diphosphate (R11323, EC 3.6.1.9, 3.6.1.-). Catalysed by nucleoside triphosphate diphosphatase: mazG (H2O77_04670); nucleoside triphosphate pyrophosphatase: maf (H2O77_03375).
* UTP => UMP. UTP + H2O <=> UMP + Diphosphate (R00662, EC 3.6.1.9, 3.6.1.-). Catalysed by nucleoside triphosphate diphosphatase: mazG; nucleoside triphosphate pyrophosphatase: maf; UTP pyrophosphatase: H2O77_17210.
* CTP => CMP. CTP + H2O <=> CMP + Diphosphate (R00515, EC 3.6.1.9, 3.6.1.-). Catalysed by nucleoside triphosphate diphosphatase: mazG; nucleoside triphosphate pyrophosphatase: maf.
* CMP => Cytosine. CMP + H2O <=> Cytosine + D-Ribose 5-phosphate (R00510, EC 3.2.2.10). Catalysed by pyrimidine/purine-5'-nucleotide nucleosidase: H2O77_11930.
* Cytosine => Uracil. Cytosine + H2O <=> Uracil + Ammonia (R00974, EC 3.5.4.1). Catalysed by cytosine/creatinine deaminase: H2O77_04845.
* Cytosine <=> Cytidine. Cytidine + Orthophosphate <=> Cytosine + alpha-D-Ribose 1-phosphate (R02296, EC 2.4.2.2). Catalysed by purine/pyrimidine-nucleoside phosphorylase: H2O77_12800.
* CMP => Cytidine. CMP + H2O <=> Cytidine + Orthophosphate (R00511, EC 3.1.3.5). Catalysed by 5'/3'-nucleotidase: surE; 5'-nucleotidase / UDP-sugar diphosphatase: H2O77_08375.
* CMP <=> CDP. ATP + CMP <=> ADP + CDP (R00512, EC 2.7.4.25). Catalysed by CMP/dCMP kinase: cmk (H2O77_13725).
* dCMP => Deoxycytidine. dCMP + H2O <=> Deoxycytidine + Orthophosphate (R01664, EC 3.1.3.5). Catalysed by 5'/3'-nucleotidase: surE; 5'-nucleotidase / UDP-sugar diphosphatase: H2O77_08375.
* dCMP <=> dCDP. ATP + dCMP <=> ADP + dCDP (R01665, EC 2.7.4.25). Catalysed by CMP/dCMP kinase: cmk.
* 2'-Deoxy-5-hydroxymethylcytidine-5'-diphosphate => 2'-Deoxy-5-hydroxymethylcytidine-5'-triphosphate. 2'-Deoxy-5-hydroxymethylcytidine-5'-diphosphate + ATP <=> 2'-Deoxy-5-hydroxymethylcytidine-5'-triphosphate + ADP (R00139, EC 2.7.4.6). Catalysed by nucleoside-diphosphate kinase: ndk.
* dCTP => dUTP. dCTP + H2O <=> dUTP + Ammonia (R02325, EC 3.5.4.13). Catalysed by dCTP deaminase: H2O77_11995.
* Cytidine => Cytosine. Cytidine + H2O <=> Cytosine + D-Ribose (R02137, EC 3.2.2.8). Catalysed by pyrimidine-specific ribonucleoside hydrolase: rihA.
* 5-Methylcytosine => Thymine. 5-Methylcytosine + H2O <=> Thymine + Ammonia (R01411, EC 3.5.4.1). Catalysed by cytosine/creatinine deaminase: H2O77_04845.
* 2',3'-Cyclic UMP => 3'-UMP. 2',3'-Cyclic UMP + H2O <=> 3'-UMP (R03538, EC 3.1.4.16). Catalysed by 2',3'-cyclic-nucleotide 2'-phosphodiesterase / 3'-nucleotidase: H2O77_07900.
* 3'-UMP => Uridine. 3'-UMP + H2O <=> Uridine + Orthophosphate (R01877, EC 3.1.3.6). Catalysed by 2',3'-cyclic-nucleotide 2'-phosphodiesterase / 3'-nucleotidase: H2O77_07900; 5'/3'-nucleotidase: surE.
* 2',3'-Cyclic CMP => 3'-CMP. 2',3'-Cyclic CMP + H2O <=> 3'-CMP (R03929, EC 3.1.4.16). Catalysed by 2',3'-cyclic-nucleotide 2'-phosphodiesterase / 3'-nucleotidase: H2O77_07900.
* 3'-CMP => Cytidine. 3'-CMP + H2O <=> Cytidine + Orthophosphate (R02370, EC 3.1.3.6). Catalysed by 2',3'-cyclic-nucleotide 2'-phosphodiesterase / 3'-nucleotidase: H2O77_07900; 5'/3'-nucleotidase: surE.

Name of this pathway: Pyrimidine metabolism - Cobetia sp. 4B
KEGG pathway cobb00240
Class: Metabolism > Nucleotide metabolism

Modules complete in this genome:
* Pyrimidine degradation, uracil => beta-alanine, thymine => 3-aminoisobutanoate (M00046)
* Pyrimidine ribonucleotide biosynthesis, UMP => UDP/UTP,CDP/CTP (M00052)
* Deoxyribonucleotide biosynthesis, ADP/GDP/CDP/UDP => dATP/dGTP/dCTP/dUTP (M00053)
* Pyrimidine deoxyribonucleotide biosynthesis, UDP => dTTP (M00938)
